Glycolysis / Gluconeogenesis in Bifidobacterium breve
Subsystem of 1685.10 (emmamglass/ProbioticsAndWomensHealth), a genome-scale metabolic model of Bifidobacterium breve. It holds 22 reactions and 42 genes.
The model file names no subsystems; reactions are grouped by the subsystem or pathway that their identifiers have in BiGG, VMH, KEGG or MetaCyc, so a group may be only a fragment of its pathway.
Identifiers like bbrc:B7019_1419 are KEGG genes, often of other species, which seem to stand in for this genome's matching genes.

1. Aldose 1-epimerase, EC 5.1.3.3
   D-Glucose <=> beta-D-Glucose  (cytosol)
   Genes: bbrc:B7019_1419 or bbrc:B7019_1418

2. Glucokinase, EC 2.7.1.1, 2.7.1.2
   ATP + beta-D-Glucose <=> beta-D-Glucose 6-phosphate + ADP + H+  (cytosol)
   Genes: vne:CFK40_14525 or ooe:OEOE_0920 or bbrj:B7017_0816 or bbru:Bbr_0161 or tjr:TherJR_2721 or sale:EPH95_00425 or dca:Desca_2521 or leif:HF024_00685 or plw:D5F53_09795 or bbre:B12L_1412 or bsca:BBSC_1786 or mtim:DIR46_18485

3. Glucose-6-Phosphate Isomerase, EC 5.1.3.15, 5.3.1.9
   D-glucose-6-phosphate <=> beta-D-Glucose 6-phosphate  (cytosol)
   Genes: vei:Veis_4222 or bbre:B12L_0782 or bbv:HMPREF9228_0420 or bbrc:B7019_2074

4. Glucose-6-Phosphate Isomerase, EC 5.3.1.9
   beta-D-Glucose 6-phosphate <=> D-fructose-6-phosphate  (cytosol)
   Genes: vei:Veis_4222 or bbv:HMPREF9228_0420

5. ATP:alpha-D-glucose 6-phosphotransferase, EC 2.7.1.1, 2.7.1.2
   ATP + ALPHA-D-GLUCOSE <=> 6-O-phosphonato-alpha-D-glucopyranose + ADP + H+  (cytosol)
   Genes: vne:CFK40_14525 or ooe:OEOE_0920 or bbrj:B7017_0816 or bbru:Bbr_0161 or tjr:TherJR_2721 or sale:EPH95_00425 or dca:Desca_2521 or leif:HF024_00685 or plw:D5F53_09795 or bbre:B12L_1412 or bsca:BBSC_1786 or mtim:DIR46_18485

6. RXN-6182, EC 5.3.1.9
   6-O-phosphonato-alpha-D-glucopyranose <=> 6-O-phosphonato-beta-D-fructofuranose  (cytosol)
   Genes: vei:Veis_4222 or bbv:HMPREF9228_0420

7. Protein-N(pai)-phosphohistidine:sugar N(pai)-phosphotransferase, EC 2.7.1.69
   Protein N-pros-phosphohistidine + ALPHA-D-GLUCOSE <=> Protein histidine + 6-O-phosphonato-alpha-D-glucopyranose  (cytosol)
   Genes: bbru:Bbr_1879

8. Protein-N(pai)-phosphohistidine:sugar N(pai)-phosphotransferase, EC 2.7.1.69
   Salicin + Protein N-pros-phosphohistidine <=> Salicin-6P + Protein histidine  (cytosol)
   Genes: bbru:Bbr_1879

9. Protein-N(pai)-phosphohistidine:sugar N(pai)-phosphotransferase, EC 2.7.1.69
   Ursin + Protein N-pros-phosphohistidine <=> Arbutin-6P + Protein histidine  (cytosol)
   Genes: bbru:Bbr_1879

10. (S)-Lactate:NAD+ oxidoreductase, EC 1.1.1.27
   L-Lactate + NAD <=> NADH + Pyruvate + H+  (cytosol)
   Genes: bbru:Bbr_0997 or bbv:HMPREF9228_0596

11. pyruvate dehydrogenase E1 component alpha subunit, EC 1.2.4.1, 2.2.1.6, 4.1.1.1
   Pyruvate + TPP + H+ => CO2 + 2-Hydroxyethyl-ThPP  (cytosol)
   Genes: bbv:HMPREF9228_0403 or bbru:Bbr_0391

12. ATP:pyruvate 2-O-phosphotransferase, EC 2.7.1.40
   ADP + Phosphoenolpyruvate + H+ <=> ATP + Pyruvate  (cytosol)
   Genes: bbrj:B7017_0723

13. 3-PGK, EC 2.7.2.3
   ATP + 3-Phosphoglycerate <=> ADP + 1,3-Bisphospho-D-glycerate  (cytosol)
   Genes: dsd:GD606_04755 or bbrc:B7019_1069

14. 3-phosphoglyceraldehyde dehydrogenase, EC 1.2.1.12, 1.2.1.59
   NAD + Phosphate + Glyceraldehyde3-phosphate <=> NADH + H+ + 1,3-Bisphospho-D-glycerate  (cytosol)
   Genes: blb:BBMN68_254

15. 1,6-Diphosphofructose aldolase, EC 4.1.2.13
   1,6-di-O-phosphonato-beta-D-fructofuranose <=> Glycerone-phosphate + Glyceraldehyde3-phosphate  (cytosol)
   Genes: bbrc:B7019_0091

16. Triosephosphate Isomerase, EC 5.3.1.1
   Glyceraldehyde3-phosphate <=> Glycerone-phosphate  (cytosol)
   Genes: bbre:B12L_0915

17. 2-Phospho-D-glycerate 2,3-phosphomutase, EC 5.4.2.1, 5.4.2.11, 5.4.2.12
   3-Phosphoglycerate <=> 2-Phospho-D-glycerate  (cytosol)
   Genes: bbru:Bbr_1133 or bcho:BcFMB_06125 or bbre:B12L_1502 or rpf:Rpic12D_0389 or dei:C4375_07845 or jme:EEW87_016230

18. 14-3-2-protein, EC 4.2.1.11
   2-Phospho-D-glycerate <=> H2O + Phosphoenolpyruvate  (cytosol)
   Genes: bbv:HMPREF9228_1135

19. ALCOHOL-DEHYDROG-RXN, EC 1.1.1.1, 1.1.1.71
   Ethanol + NAD <=> NADH + H+ + Acetaldehyde  (cytosol)
   Genes: bbv:HMPREF9228_1699 or blo:BL1090

20. Aldehyde Dehydrogenase, Putative (Aldh), EC 1.2.1.3, 1.2.1.5
   H2O + NAD + Acetaldehyde <=> NADH + Acetate + 2 H+  (cytosol)
   Genes: bbrv:B689b_0577

21. Phosphoglucomutase, EC 5.4.2.2, 5.4.2.5
   Glucose-1-phosphate <=> D-glucose-6-phosphate  (cytosol)
   Genes: bbrn:B2258_1609 or salx:SALLE_v1c03860

22. Enzyme N6-(Dihydrolipoyl)Lysine:Nad+ Oxidoreductase; Dihydrolipoyl Dehydrogenase, EC 1.8.1.4
   Dihydrolipoamide-E + NAD <=> Enzyme N6-(lipoyl)lysine + NADH + H+  (cytosol)
   Genes: bbrc:B7019_0645

Genes: bbrc:B7019_1419, bbrc:B7019_1418, vne:CFK40_14525, ooe:OEOE_0920, bbrj:B7017_0816, bbru:Bbr_0161, tjr:TherJR_2721, sale:EPH95_00425, dca:Desca_2521, leif:HF024_00685, plw:D5F53_09795, bbre:B12L_1412, bsca:BBSC_1786, mtim:DIR46_18485, bbv:HMPREF9228_0403, bbru:Bbr_0391, bbru:Bbr_0997, bbv:HMPREF9228_0596, dsd:GD606_04755, bbrc:B7019_1069, bbrc:B7019_0091, bbrv:B689b_0577, vei:Veis_4222, bbre:B12L_0782, bbv:HMPREF9228_0420, bbrc:B7019_2074, bbru:Bbr_1133, bcho:BcFMB_06125, bbre:B12L_1502, rpf:Rpic12D_0389, dei:C4375_07845, jme:EEW87_016230, bbv:HMPREF9228_1135, bbv:HMPREF9228_1699, blo:BL1090, bbre:B12L_0915, bbrn:B2258_1609, salx:SALLE_v1c03860, blb:BBMN68_254, bbru:Bbr_1879, bbrc:B7019_0645, bbrj:B7017_0723